Amino sugar and nucleotide sugar metabolism in Acidaminococcus fermentans DSM 20731
Subsystem of . (ModelSEED/MicrobiomeNotebooks), a genome-scale metabolic model of Acidaminococcus fermentans DSM 20731. It holds 12 reactions and 9 genes.
The model file names no subsystems; reactions are grouped by the subsystem or pathway that their identifiers have in BiGG, VMH, KEGG or MetaCyc, so a group may be only a fragment of its pathway.

- H2O + MurNAc 6-phosphate <=> H+ + D-Lactate + N-Acetyl-D-glucosamine 6-phosphate in the cytosol. N-acetylmuramate 6-phosphate hydro-lyase (N-acetyl-D-glucosamine 6-phosphate forming) (EC 4.2.1.126), encoded by KEEIED_00715.
- H2O + N-Acetyl-D-glucosamine 6-phosphate <=> Acetate + D-Glucosamine phosphate in the cytosol. N-Acetyl-D-glucosamine-6-phosphate amidohydrolase (EC 3.5.1.25), encoded by KEEIED_00710.
- D-Glucosamine1-phosphate <=> D-Glucosamine phosphate in the cytosol. D-Glucosamine 1-phosphate 1,6-phosphomutase (EC 5.4.2.10), encoded by KEEIED_04850.
- NADP + UDP-MurNAc <=> NADPH + H+ + UDP-N-acetylglucosamine enolpyruvate in the cytosol. UDP-N-acetylmuramate:NADP+ oxidoreductase (EC 1.1.1.158, 1.3.1.98), encoded by KEEIED_04340 or KEEIED_04340.
- H2O + Chitobiose => 2 N-Acetyl-D-glucosamine in the cytosol. chitobiose N-acetylglucosaminohydrolase (EC 3.2.1.52), encoded by KEEIED_07475.
- Acetyl-CoA + D-Glucosamine1-phosphate => CoA + H+ + N-Acetyl-D-glucosamine1-phosphate in the cytosol. Acetyl-CoA:D-glucosamine-1-phosphate N-acetyltransferase (EC 2.3.1.157), encoded by KEEIED_07330 and KEEIED_07330.
- UTP + N-Acetyl-D-glucosamine1-phosphate => PPi + UDP-N-acetylglucosamine in the cytosol. UTP:N-acetyl-alpha-D-glucosamine-1-phosphate uridylyltransferase (EC 2.7.7.23), encoded by KEEIED_07330 and KEEIED_07330.
- H2O + UDP-N-acetylglucosamine => UDP + N-Acetyl-D-mannosamine in the cytosol. UDP-N-acetyl-D-glucosamine 2-epimerase (EC 3.2.1.183, 5.1.3.14), encoded by KEEIED_08745.
- ATP + N-Acetyl-D-mannosamine => ADP + H+ + N-Acetylmannosamine 6-phosphate in the cytosol. ATP:N-acyl-D-mannosamine 6-phosphotransferase (EC 2.7.1.60), encoded by KEEIED_02565.
- UDP-N-acetylglucosamine <=> UDP-N-acetyl-D-mannosamine in the cytosol. UDP-N-acetyl-D-glucosamine 2-epimerase (EC 5.1.3.14), encoded by KEEIED_08745.
- UDP-N-acetylglucosamine + Phosphoenolpyruvate => Phosphate + UDP-N-acetylglucosamine enolpyruvate in the cytosol. Phosphoenolpyruvate:UDP-N-acetyl-D-glucosamine 1-carboxyvinyl-transferase (EC 2.5.1.7), encoded by KEEIED_08690.
- UDP-N-acetylglucosamine => UDP-N-acetyl-D-galactosamine in the cytosol. UDP-N-acetyl-D-glucosamine 4-epimerase (EC 5.1.3.2, 5.1.3.7), no gene assigned.